AGORA2 Vibrio mimicus SX 4: Beta-alanine metabolism
Organism: Vibrio mimicus SX 4
7 reactions and 21 genes.

reaction | equation | compartment | EC | gene rule | PMID
Aminobutyraldehyde Dehydrogenase | 4-Aminobutanal + H2O + NAD+ -> 4-Aminobutanoate + 2 H+ + NADH | cytosol | 1.2.1.-, 1.2.1.19, 1.2.1.3 | (WP_000192825.1 or WP_001048123.1 or SX4_RS10625 or SX4_RS05745 or exaC or SX4_RS04135) or (asd or DYA86_RS06820 or SX4_RS17050 or SX4_RS16690) | -
4-Aminobutyraldehyde:nad[c]+ oxidoreductase | 4-Aminobutanal + H2O + NADP+ <-> 4-Aminobutanoate + 2 H+ + NADPH | cytosol | 1.2.1.3 | SX4_RS04135 or exaC or SX4_RS05745 or SX4_RS10625 or WP_001048123.1 or WP_000192825.1 | -
Aspartate 1-Decarboxylase | L-aspartate + H+ -> beta-alanine + CO2 | cytosol | 4.1.1.11, 4.1.1.15 | WP_000253203.1 or WP_031343923.1 | -
N-(D-1-carboxyethyl)-beta-alanine:NAD+ oxidoreductase(beta-alanine-forming) | beta-Alanopine + H2O + NAD+ <-> beta-alanine + H+ + NADH + Pyruvate | cytosol | - | SX4_RS03015 | -
N-Acetyl-beta-alanine amidohydrolase | H2O + N-Acetyl-beta-alanine <-> Acetate + beta-alanine | cytosol | - | SX4_RS02200 or WP_001185229.1 or WP_000271137.1 or WP_000253868.1 or SX4_RS13575 or SX4_RS13035 | -
beta-Alanyl-CoA cmmonia-lyase | beta-Alanyl-CoA <-> H+ + Ammonium + acryloyl-CoA(4-) | cytosol | - | WP_001240122.1 or SX4_RS07425 | -
Beta-Aminopropion Aldehyde:NAD+ Oxidoreductase | beta-Aminopropion aldehyde + H2O + NAD+ -> beta-alanine + 2 H+ + NADH | cytosol | - | WP_000192825.1 or WP_001048123.1 or SX4_RS10625 or SX4_RS05745 or exaC or SX4_RS04135 | -